Pathway: beta-Alanine metabolism - Alteromonas mediterranea UM7
KEGG pathway amai00410
Organism: Alteromonas mediterranea UM7 (Prokaryotes > Bacteria > other Gammaproteobacteria > Alteromonas)
Genes are placed on KEGG's reference pathway by orthology. The organism may not use every step.
Class: Metabolism > Metabolism of other amino acids

Reactions:
Propenoyl-CoA <=> 3-Hydroxypropionyl-CoA. 3-Hydroxypropionyl-CoA <=> Propenoyl-CoA + H2O (R03045, EC 4.2.1.17). Catalysed by 3-hydroxyacyl-CoA dehydrogenase / enoyl-CoA hydratase / 3-hydroxybutyryl-CoA epimerase: fadJ (I635_06650); 3-hydroxyacyl-CoA dehydrogenase / enoyl-CoA hydratase / 3-hydroxybutyryl-CoA epimerase / enoyl-CoA isomerase: fadB (I635_02905).
3-Oxopropanoate => Acetyl-CoA. 3-Oxopropanoate + CoA + NAD+ <=> Acetyl-CoA + CO2 + NADH + H+ (R00705, EC 1.2.1.18, 1.2.1.27). Catalysed by malonate-semialdehyde dehydrogenase (acetylating) / methylmalonate-semialdehyde dehydrogenase: I635_16485, I635_17230.
3-Oxopropanoate => Acetyl-CoA. 3-Oxopropanoate + CoA + NADP+ <=> Acetyl-CoA + CO2 + NADPH + H+ (R00706, EC 1.2.1.18). Catalysed by malonate-semialdehyde dehydrogenase (acetylating) / methylmalonate-semialdehyde dehydrogenase: I635_16485, I635_17230.
beta-Alanine => Pantothenate. ATP + (R)-Pantoate + beta-Alanine <=> AMP + Diphosphate + Pantothenate (R02473, EC 6.3.2.1). Catalysed by pantoate--beta-alanine ligase: I635_18385.
L-Aspartate => beta-Alanine. L-Aspartate <=> beta-Alanine + CO2 (R00489, EC 4.1.1.15). Catalysed by glutamate decarboxylase: I635_18390.
3-Aminopropanal => beta-Alanine. 3-Aminopropanal + NAD+ + H2O <=> beta-Alanine + NADH + H+ (R00904, EC 1.2.1.3). Catalysed by aldehyde dehydrogenase (NAD+): I635_02675.
4-Aminobutyraldehyde => 4-Aminobutanoate. 4-Aminobutyraldehyde + NAD+ + H2O <=> 4-Aminobutanoate + NADH + H+ (R02549, EC 1.2.1.3). Catalysed by aldehyde dehydrogenase (NAD+): I635_02675.
